Reactions with no subsystem in Saccharomyces cerevisiae S288C (part 32 of 132)
Subsystem of modelSCE_BGL (edkerk/pcSecYeastSpecies), a genome-scale metabolic model of Saccharomyces cerevisiae S288C. It holds 21256 reactions and 874 genes.

6037. r_YDR452W_subunit_degradation
   848 H2O + 848 ATP + YDR452W_subunit => 848 H+ + 848 phosphate + 55 L-glutamate + 18 L-methionine + 26 L-alanine + 16 L-glutamine + 848 ADP + 49 L-aspartate + 32 L-glycine + 31 L-arginine + 38 L-asparagine + 41 L-serine + 5 L-cysteine + 13 L-histidine + 43 L-isoleucine + 31 L-proline + 30 L-threonine + 11 L-tryptophan + 27 L-tyrosine + 51 L-leucine + 64 L-lysine + 35 L-phenylalanine + 38 L-valine  (cytoplasm)

6038. YDR452W M8 GLNG Golgi N linked glycosylation I sec Och1p complex (YDR452W_GLNG_Golgi_N_linked_glycosylation_I_sec_Och1p_complex)
   3 GDP-alpha-D-mannose + YDR452W_M8 => 3 GDP + YDR452W_M8_GNG_G1  (Golgi)

6039. YDR452W M8 GLNG Golgi N linked glycosylation II sec MPOLI complex (YDR452W_GLNG_Golgi_N_linked_glycosylation_II_sec_MPOLI_complex)
   27 GDP-alpha-D-mannose + YDR452W_M8_GNG_G1 => 27 GDP + YDR452W_M8_GNG_G2  (Golgi)

6040. YDR452W M8 GLNG Golgi N linked glycosylation III sec MPoLII complex (YDR452W_GLNG_Golgi_N_linked_glycosylation_III_sec_MPoLII_complex)
   90 GDP-alpha-D-mannose + YDR452W_M8_GNG_G2 => 90 GDP + YDR452W_M8_GNG_G3  (Golgi)

6041. YDR452W M8 GLNG Golgi N linked glycosylation II sec Mnn1p Mnn2p Mnn5p complex (YDR452W_GLNG_Golgi_N_linked_glycosylation_II_sec_Mnn1p_Mnn2p_Mnn5p_complex)
   3 GDP-alpha-D-mannose + YDR452W_M8_GNG_G3 => 3 GDP + YDR452W_M8_GNG_G4  (Golgi)

6042. YDR452W_M8_GNG_G4 Mature (YDR452W_Mature)
   YDR452W_M8_GNG_G4 => YDR452W_M8_GNG_G4_mature  (Golgi)

6043. YDR453C_DSB_PDI_BIP_NEFS_complex Formation of folding complex with Kar2ATP and disulfide bond formation (YDR453C_DSB_sec_BIP_NEFS_complex)
   4.925 H2O + 4.925 ATP + YDR453C => 4.925 H+ + 4.925 phosphate + 4.925 ADP + YDR453C_Kar2ATPcplx  (endoplasmic reticulum)

6044. YDR453C DSB ERAD sec Dsk2p Rad23p Uba1p complex (YDR453C_ERAD7C_sec_Dsk2p_Rad23p_Uba1p_complex)
   YDR453C_DSB_misf_G6 => YDR453C_misfolding  (cytoplasm)

6045. YDR453C_degradation_misfolding_c
   YDR453C_misfolding => YDR453C_subunit  (cytoplasm)

6046. r_YDR453C_subunit_degradation
   254 H2O + 254 ATP + YDR453C_subunit => 254 H+ + 254 phosphate + 12 L-glutamate + 2 L-methionine + 17 L-alanine + 5 L-glutamine + 254 ADP + 12 L-aspartate + 14 L-glycine + 6 L-arginine + 10 L-asparagine + 10 L-serine + 2 L-cysteine + 2 L-histidine + 12 L-isoleucine + 11 L-proline + 9 L-threonine + 3 L-tryptophan + 5 L-tyrosine + 18 L-leucine + 18 L-lysine + 11 L-phenylalanine + 18 L-valine  (cytoplasm)

6047. YDR453C_DSB Mature (YDR453C_Mature)
   YDR453C_DSB => YDR453C_DSB_mature  (Golgi)

6048. YDR454C folding into n (YDR454C_folding_n)
   YDR454C_peptide => YDR454C_folding  (nucleus)

6049. YDR454C Misfolding (YDR454C_misfold_n)
   YDR454C_folding => YDR454C_misfolding  (nucleus)

6050. YDR454C Misfolding (YDR454C_degradation_misfolding_n)
   YDR454C_misfolding => YDR454C_subunit  (nucleus)

6051. YDR456W_degradation_misfolding_c
   YDR456W_misfolding => YDR456W_subunit  (cytoplasm)

6052. r_YDR456W_subunit_degradation
   795 H2O + 795 ATP + YDR456W_subunit => 795 H+ + 795 phosphate + 26 L-glutamate + 16 L-methionine + 34 L-alanine + 19 L-glutamine + 795 ADP + 33 L-aspartate + 38 L-glycine + 16 L-arginine + 34 L-asparagine + 59 L-serine + 7 L-cysteine + 8 L-histidine + 62 L-isoleucine + 28 L-proline + 36 L-threonine + 7 L-tryptophan + 23 L-tyrosine + 71 L-leucine + 15 L-lysine + 40 L-phenylalanine + 41 L-valine  (cytoplasm)

6053. YDR456W M8 GLNG Golgi N linked glycosylation I sec Och1p complex (YDR456W_GLNG_Golgi_N_linked_glycosylation_I_sec_Och1p_complex)
   4 GDP-alpha-D-mannose + YDR456W_M8 => 4 GDP + YDR456W_M8_GNG_G1  (Golgi)

6054. YDR456W M8 GLNG Golgi N linked glycosylation II sec MPOLI complex (YDR456W_GLNG_Golgi_N_linked_glycosylation_II_sec_MPOLI_complex)
   36 GDP-alpha-D-mannose + YDR456W_M8_GNG_G1 => 36 GDP + YDR456W_M8_GNG_G2  (Golgi)

6055. YDR456W M8 GLNG Golgi N linked glycosylation III sec MPoLII complex (YDR456W_GLNG_Golgi_N_linked_glycosylation_III_sec_MPoLII_complex)
   120 GDP-alpha-D-mannose + YDR456W_M8_GNG_G2 => 120 GDP + YDR456W_M8_GNG_G3  (Golgi)

6056. YDR456W M8 GLNG Golgi N linked glycosylation II sec Mnn1p Mnn2p Mnn5p complex (YDR456W_GLNG_Golgi_N_linked_glycosylation_II_sec_Mnn1p_Mnn2p_Mnn5p_complex)
   4 GDP-alpha-D-mannose + YDR456W_M8_GNG_G3 => 4 GDP + YDR456W_M8_GNG_G4  (Golgi)

6057. YDR456W_M8_GNG_G4 Mature (YDR456W_Mature)
   YDR456W_M8_GNG_G4 => YDR456W_M8_GNG_G4_mature  (Golgi)

6058. YDR481C_degradation_misfolding_c
   YDR481C_misfolding => YDR481C_subunit  (cytoplasm)

6059. r_YDR481C_subunit_degradation
   735 H2O + 735 ATP + YDR481C_subunit => 735 H+ + 735 phosphate + 36 L-glutamate + 8 L-methionine + 43 L-alanine + 20 L-glutamine + 735 ADP + 44 L-aspartate + 37 L-glycine + 24 L-arginine + 27 L-asparagine + 49 L-serine + 3 L-cysteine + 26 L-histidine + 25 L-isoleucine + 18 L-proline + 35 L-threonine + 5 L-tryptophan + 20 L-tyrosine + 54 L-leucine + 28 L-lysine + 25 L-phenylalanine + 40 L-valine  (cytoplasm)

6060. YDR481C M8 GLNG Golgi N linked glycosylation I sec Och1p complex (YDR481C_GLNG_Golgi_N_linked_glycosylation_I_sec_Och1p_complex)
   2 GDP-alpha-D-mannose + YDR481C_M8 => 2 GDP + YDR481C_M8_GNG_G1  (Golgi)

6061. YDR481C M8 GLNG Golgi N linked glycosylation II sec MPOLI complex (YDR481C_GLNG_Golgi_N_linked_glycosylation_II_sec_MPOLI_complex)
   18 GDP-alpha-D-mannose + YDR481C_M8_GNG_G1 => 18 GDP + YDR481C_M8_GNG_G2  (Golgi)

6062. YDR481C M8 GLNG Golgi N linked glycosylation III sec MPoLII complex (YDR481C_GLNG_Golgi_N_linked_glycosylation_III_sec_MPoLII_complex)
   60 GDP-alpha-D-mannose + YDR481C_M8_GNG_G2 => 60 GDP + YDR481C_M8_GNG_G3  (Golgi)

6063. YDR481C M8 GLNG Golgi N linked glycosylation II sec Mnn1p Mnn2p Mnn5p complex (YDR481C_GLNG_Golgi_N_linked_glycosylation_II_sec_Mnn1p_Mnn2p_Mnn5p_complex)
   2 GDP-alpha-D-mannose + YDR481C_M8_GNG_G3 => 2 GDP + YDR481C_M8_GNG_G4  (Golgi)

6064. YDR481C_M8_GNG_G4 Mature (YDR481C_Mature)
   YDR481C_M8_GNG_G4 => YDR481C_M8_GNG_G4_mature  (Golgi)

6065. YDR483W_degradation_misfolding_c
   YDR483W_misfolding => YDR483W_subunit  (cytoplasm)

6066. r_YDR483W_subunit_degradation
   547 H2O + 547 ATP + YDR483W_subunit => 547 H+ + 547 phosphate + 38 L-glutamate + 7 L-methionine + 29 L-alanine + 13 L-glutamine + 547 ADP + 26 L-aspartate + 17 L-glycine + 11 L-arginine + 27 L-asparagine + 33 L-serine + 8 L-cysteine + 10 L-histidine + 21 L-isoleucine + 20 L-proline + 19 L-threonine + 12 L-tryptophan + 28 L-tyrosine + 28 L-leucine + 35 L-lysine + 24 L-phenylalanine + 16 L-valine  (cytoplasm)

6067. YDR483W M8 GLNG Golgi N linked glycosylation I sec Och1p complex (YDR483W_GLNG_Golgi_N_linked_glycosylation_I_sec_Och1p_complex)
   GDP-alpha-D-mannose + YDR483W_M8 => GDP + YDR483W_M8_GNG_G1  (Golgi)

6068. YDR483W M8 GLNG Golgi N linked glycosylation II sec MPOLI complex (YDR483W_GLNG_Golgi_N_linked_glycosylation_II_sec_MPOLI_complex)
   9 GDP-alpha-D-mannose + YDR483W_M8_GNG_G1 => 9 GDP + YDR483W_M8_GNG_G2  (Golgi)

6069. YDR483W M8 GLNG Golgi N linked glycosylation III sec MPoLII complex (YDR483W_GLNG_Golgi_N_linked_glycosylation_III_sec_MPoLII_complex)
   30 GDP-alpha-D-mannose + YDR483W_M8_GNG_G2 => 30 GDP + YDR483W_M8_GNG_G3  (Golgi)

6070. YDR483W M8 GLNG Golgi N linked glycosylation II sec Mnn1p Mnn2p Mnn5p complex (YDR483W_GLNG_Golgi_N_linked_glycosylation_II_sec_Mnn1p_Mnn2p_Mnn5p_complex)
   GDP-alpha-D-mannose + YDR483W_M8_GNG_G3 => GDP + YDR483W_M8_GNG_G4  (Golgi)

6071. YDR483W_M8_GNG_G4 Mature (YDR483W_Mature)
   YDR483W_M8_GNG_G4 => YDR483W_M8_GNG_G4_mature  (Golgi)

6072. YDR487C folding into m (YDR487C_folding_m)
   YDR487C_peptide => YDR487C_folding  (mitochondrion)

6073. YDR487C Misfolding (YDR487C_misfold_m)
   YDR487C_folding => YDR487C_misfolding  (mitochondrion)

6074. YDR487C Misfolding (YDR487C_degradation_misfolding_m)
   YDR487C_misfolding => YDR487C_subunit  (mitochondrion)

6075. YDR497C_degradation_misfolding_c
   YDR497C_misfolding => YDR497C_subunit  (cytoplasm)

6076. r_YDR497C_subunit_degradation
   759 H2O + 759 ATP + YDR497C_subunit => 759 H+ + 759 phosphate + 27 L-glutamate + 14 L-methionine + 44 L-alanine + 20 L-glutamine + 759 ADP + 20 L-aspartate + 51 L-glycine + 19 L-arginine + 21 L-asparagine + 49 L-serine + 9 L-cysteine + 8 L-histidine + 60 L-isoleucine + 19 L-proline + 44 L-threonine + 8 L-tryptophan + 15 L-tyrosine + 53 L-leucine + 24 L-lysine + 37 L-phenylalanine + 43 L-valine  (cytoplasm)

6077. YDR497C M8 GLNG Golgi N linked glycosylation I sec Och1p complex (YDR497C_GLNG_Golgi_N_linked_glycosylation_I_sec_Och1p_complex)
   GDP-alpha-D-mannose + YDR497C_M8 => GDP + YDR497C_M8_GNG_G1  (Golgi)

6078. YDR497C M8 GLNG Golgi N linked glycosylation II sec MPOLI complex (YDR497C_GLNG_Golgi_N_linked_glycosylation_II_sec_MPOLI_complex)
   9 GDP-alpha-D-mannose + YDR497C_M8_GNG_G1 => 9 GDP + YDR497C_M8_GNG_G2  (Golgi)

6079. YDR497C M8 GLNG Golgi N linked glycosylation III sec MPoLII complex (YDR497C_GLNG_Golgi_N_linked_glycosylation_III_sec_MPoLII_complex)
   30 GDP-alpha-D-mannose + YDR497C_M8_GNG_G2 => 30 GDP + YDR497C_M8_GNG_G3  (Golgi)

6080. YDR497C M8 GLNG Golgi N linked glycosylation II sec Mnn1p Mnn2p Mnn5p complex (YDR497C_GLNG_Golgi_N_linked_glycosylation_II_sec_Mnn1p_Mnn2p_Mnn5p_complex)
   GDP-alpha-D-mannose + YDR497C_M8_GNG_G3 => GDP + YDR497C_M8_GNG_G4  (Golgi)

6081. YDR497C_M8_GNG_G4 Mature (YDR497C_Mature)
   YDR497C_M8_GNG_G4 => YDR497C_M8_GNG_G4_mature  (Golgi)

6082. YDR503C ERAD misfold sec Kar2p complex (YDR503C_misfold_ERAD_sec_Kar2p_complex)
   7 H2O + 7 ATP + YDR503C => 7 H+ + 7 phosphate + 7 ADP + YDR503C_misf  (endoplasmic reticulum)

6083. YDR503C_ERAD2B
   YDR503C_misf => YDR503C_misf_G1  (endoplasmic reticulum)

6084. YDR503C_ER no real function3 (YDR503C_ERAD3B)
   YDR503C_misf_G1 => YDR503C_misf_G2  (endoplasmic reticulum)

6085. YDR503C_ER no real function4 (YDR503C_ERAD4B)
   YDR503C_misf_G2 => YDR503C_misf_G3  (endoplasmic reticulum)

6086. YDR503C_GPImisfoldII (YDR503C_ERAD5B)
   YDR503C_misf_G3 => YDR503C_misf_G4  (endoplasmic reticulum)

6087. YDR503C_Survaliancecplx formation of misfoled protein_Yos9p_Hrd3p_Hrd1p_Usa1p_Der1p (YDR503C_ERADL_sec_Cue1p_Ubc6p_Ubc7p_Yos9p_Hrd1p_Hrd3p_Der1p_Usa1p_complex)
   YDR503C_misf_G4 => YDR503C_misf_G5  (endoplasmic reticulum)

6088. YDR503C_cycle_accumulation
   YDR503C_misf => YDR503C_misf2  (endoplasmic reticulum)

6089. YDR503C cycle accumulation sec acc kar2p complex (YDR503C_cycle_accumulation_sec_acc_Kar2p_complex)
   70 H2O + 70 ATP + YDR503C_misf2 => 70 H+ + 70 phosphate + 70 ADP + YDR503C_misfolding_acc  (endoplasmic reticulum)

6090. YDR503C ERAD sec Dsk2p Rad23p Uba1p complex (YDR503C_ERAD7C_sec_Dsk2p_Rad23p_Uba1p_complex)
   YDR503C_misf_G6 => YDR503C_misfolding  (cytoplasm)

6091. YDR503C_degradation_misfolding_c
   YDR503C_misfolding => YDR503C_subunit  (cytoplasm)

6092. r_YDR503C_subunit_degradation
   328 H2O + 328 ATP + YDR503C_subunit => 328 H+ + 328 phosphate + 6 L-glutamate + 9 L-methionine + 7 L-alanine + 4 L-glutamine + 328 ADP + 15 L-aspartate + 12 L-glycine + 14 L-arginine + 10 L-asparagine + 23 L-serine + 10 L-cysteine + 6 L-histidine + 22 L-isoleucine + 11 L-proline + 13 L-threonine + 7 L-tryptophan + 6 L-tyrosine + 33 L-leucine + 12 L-lysine + 13 L-phenylalanine + 21 L-valine  (cytoplasm)

6093. YDR503C_COPII_TransM_ERGL1B_sec_Sec12p_Sar1p_Sec23p_Sec24p_Bet1p_Bos1p_complex Pre budding complex forming for soluble proteins (YDR503C_COPII_TransM_ERGL1B_sec_Sec12p_Sar1p_Sec23p_Sec24p_Bet1p_Bos1p_complex)
   H2O + GTP + YDR503C => H+ + phosphate + GDP + YDR503C_COP_coated  (endoplasmic reticulum)

6094. YDR503C Mature (YDR503C_Mature)
   YDR503C => YDR503C_mature  (Golgi)

6095. YDR508C folding into m (YDR508C_folding_m)
   YDR508C_peptide => YDR508C_folding  (mitochondrion)

6096. YDR508C Misfolding (YDR508C_misfold_m)
   YDR508C_folding => YDR508C_misfolding  (mitochondrion)

6097. YDR508C Misfolding (YDR508C_degradation_misfolding_m)
   YDR508C_misfolding => YDR508C_subunit  (mitochondrion)

6098. YDR513W_DSB_PDI_BIP_NEFS_complex Formation of folding complex with Kar2ATP and disulfide bond formation (YDR513W_DSB_sec_BIP_NEFS_complex)
   3.6 H2O + 3.6 ATP + YDR513W => 3.6 H+ + 3.6 phosphate + 3.6 ADP + YDR513W_Kar2ATPcplx  (endoplasmic reticulum)

6099. YDR513W DSB ERAD sec Dsk2p Rad23p Uba1p complex (YDR513W_ERAD7C_sec_Dsk2p_Rad23p_Uba1p_complex)
   YDR513W_DSB_misf_G6 => YDR513W_misfolding  (cytoplasm)

6100. YDR513W_degradation_misfolding_c
   YDR513W_misfolding => YDR513W_subunit  (cytoplasm)

6101. r_YDR513W_subunit_degradation
   158 H2O + 158 ATP + YDR513W_subunit => 158 H+ + 158 phosphate + 10 L-glutamate + 3 L-methionine + 8 L-alanine + 6 L-glutamine + 158 ADP + 4 L-aspartate + 7 L-glycine + 2 L-arginine + 6 L-asparagine + 8 L-serine + 2 L-cysteine + 2 L-histidine + 8 L-isoleucine + 5 L-proline + 8 L-threonine + 3 L-tyrosine + 13 L-leucine + 14 L-lysine + 4 L-phenylalanine + 10 L-valine  (cytoplasm)

6102. YDR513W_DSB Mature (YDR513W_Mature)
   YDR513W_DSB => YDR513W_DSB_mature  (Golgi)

6103. YDR529C folding into m (YDR529C_folding_m)
   YDR529C_peptide => YDR529C_folding  (mitochondrion)

6104. YDR529C Misfolding (YDR529C_misfold_m)
   YDR529C_folding => YDR529C_misfolding  (mitochondrion)

6105. YDR529C Misfolding (YDR529C_degradation_misfolding_m)
   YDR529C_misfolding => YDR529C_subunit  (mitochondrion)

6106. YDR530C folding into n (YDR530C_folding_n)
   YDR530C_peptide => YDR530C_folding  (nucleus)

6107. YDR530C Misfolding (YDR530C_misfold_n)
   YDR530C_folding => YDR530C_misfolding  (nucleus)

6108. YDR530C Misfolding (YDR530C_degradation_misfolding_n)
   YDR530C_misfolding => YDR530C_subunit  (nucleus)

6109. YDR536W_degradation_misfolding_c
   YDR536W_misfolding => YDR536W_subunit  (cytoplasm)

6110. r_YDR536W_subunit_degradation
   739 H2O + 739 ATP + YDR536W_subunit => 739 H+ + 739 phosphate + 31 L-glutamate + 16 L-methionine + 43 L-alanine + 18 L-glutamine + 739 ADP + 22 L-aspartate + 46 L-glycine + 24 L-arginine + 27 L-asparagine + 46 L-serine + 9 L-cysteine + 8 L-histidine + 41 L-isoleucine + 15 L-proline + 40 L-threonine + 10 L-tryptophan + 20 L-tyrosine + 53 L-leucine + 25 L-lysine + 45 L-phenylalanine + 31 L-valine  (cytoplasm)

6111. YDR536W M8 GLNG Golgi N linked glycosylation I sec Och1p complex (YDR536W_GLNG_Golgi_N_linked_glycosylation_I_sec_Och1p_complex)
   2 GDP-alpha-D-mannose + YDR536W_M8 => 2 GDP + YDR536W_M8_GNG_G1  (Golgi)

6112. YDR536W M8 GLNG Golgi N linked glycosylation II sec MPOLI complex (YDR536W_GLNG_Golgi_N_linked_glycosylation_II_sec_MPOLI_complex)
   18 GDP-alpha-D-mannose + YDR536W_M8_GNG_G1 => 18 GDP + YDR536W_M8_GNG_G2  (Golgi)

6113. YDR536W M8 GLNG Golgi N linked glycosylation III sec MPoLII complex (YDR536W_GLNG_Golgi_N_linked_glycosylation_III_sec_MPoLII_complex)
   60 GDP-alpha-D-mannose + YDR536W_M8_GNG_G2 => 60 GDP + YDR536W_M8_GNG_G3  (Golgi)

6114. YDR536W M8 GLNG Golgi N linked glycosylation II sec Mnn1p Mnn2p Mnn5p complex (YDR536W_GLNG_Golgi_N_linked_glycosylation_II_sec_Mnn1p_Mnn2p_Mnn5p_complex)
   2 GDP-alpha-D-mannose + YDR536W_M8_GNG_G3 => 2 GDP + YDR536W_M8_GNG_G4  (Golgi)

6115. YDR536W_M8_GNG_G4 Mature (YDR536W_Mature)
   YDR536W_M8_GNG_G4 => YDR536W_M8_GNG_G4_mature  (Golgi)

6116. YDR538W folding into m (YDR538W_folding_m)
   YDR538W_peptide => YDR538W_folding  (mitochondrion)

6117. YDR538W Misfolding (YDR538W_misfold_m)
   YDR538W_folding => YDR538W_misfolding  (mitochondrion)

6118. YDR538W Misfolding (YDR538W_degradation_misfolding_m)
   YDR538W_misfolding => YDR538W_subunit  (mitochondrion)

6119. YEL004W ERAD misfold sec Kar2p complex (YEL004W_misfold_ERAD_sec_Kar2p_complex)
   9 H2O + 9 ATP + YEL004W => 9 H+ + 9 phosphate + 9 ADP + YEL004W_misf  (endoplasmic reticulum)

6120. YEL004W_ERAD2B
   YEL004W_misf => YEL004W_misf_G1  (endoplasmic reticulum)

6121. YEL004W_ER no real function3 (YEL004W_ERAD3B)
   YEL004W_misf_G1 => YEL004W_misf_G2  (endoplasmic reticulum)

6122. YEL004W_ER no real function4 (YEL004W_ERAD4B)
   YEL004W_misf_G2 => YEL004W_misf_G3  (endoplasmic reticulum)

6123. YEL004W_GPImisfoldII (YEL004W_ERAD5B)
   YEL004W_misf_G3 => YEL004W_misf_G4  (endoplasmic reticulum)

6124. YEL004W sec Cue1p Ubc6p Ubc7p Hrd1p Hrd3p Der1p complex (YEL004W_ERADM_sec_Cue1p_Ubc6p_Ubc7p_Hrd1p_Hrd3p_Der1p_complex)
   YEL004W_misf_G4 => YEL004W_misf_G5  (endoplasmic reticulum)

6125. YEL004W_ERADM2_sec_Cue1p_Ubc6p_Ubc7p_Doa10p_complex
   YEL004W_misf_G4 => YEL004W_misf_G5  (endoplasmic reticulum)

6126. YEL004W_cycle_accumulation
   YEL004W_misf => YEL004W_misf2  (endoplasmic reticulum)

6127. YEL004W cycle accumulation sec acc kar2p complex (YEL004W_cycle_accumulation_sec_acc_Kar2p_complex)
   90 H2O + 90 ATP + YEL004W_misf2 => 90 H+ + 90 phosphate + 90 ADP + YEL004W_misfolding_acc  (endoplasmic reticulum)

6128. YEL004W ERAD sec Dsk2p Rad23p Uba1p complex (YEL004W_ERAD7C_sec_Dsk2p_Rad23p_Uba1p_complex)
   YEL004W_misf_G6 => YEL004W_misfolding  (cytoplasm)

6129. YEL004W_degradation_misfolding_c
   YEL004W_misfolding => YEL004W_subunit  (cytoplasm)

6130. r_YEL004W_subunit_degradation
   417 H2O + 417 ATP + YEL004W_subunit => 417 H+ + 417 phosphate + 9 L-glutamate + 4 L-methionine + 9 L-alanine + 11 L-glutamine + 417 ADP + 8 L-aspartate + 16 L-glycine + 12 L-arginine + 17 L-asparagine + 27 L-serine + 7 L-cysteine + 7 L-histidine + 29 L-isoleucine + 9 L-proline + 23 L-threonine + 3 L-tryptophan + 16 L-tyrosine + 44 L-leucine + 21 L-lysine + 30 L-phenylalanine + 20 L-valine  (cytoplasm)

6131. YEL004W_COPII_TransM_ERGL1B_sec_Sec12p_Sar1p_Sec23p_Sec24p_Bet1p_Bos1p_complex Pre budding complex forming for soluble proteins (YEL004W_COPII_TransM_ERGL1B_sec_Sec12p_Sar1p_Sec23p_Sec24p_Bet1p_Bos1p_complex)
   H2O + GTP + YEL004W => H+ + phosphate + GDP + YEL004W_COP_coated  (endoplasmic reticulum)

6132. YEL004W Mature (YEL004W_Mature)
   YEL004W => YEL004W_mature  (Golgi)

6133. YEL004W_mature_GLER3_final demand (YEL004W_GLER3_Final_demand)
   YEL004W_mature => YEL004W_folding  (endoplasmic reticulum)

6134. YEL006W folding into m (YEL006W_folding_m)
   YEL006W_peptide => YEL006W_folding  (mitochondrion)

6135. YEL006W Misfolding (YEL006W_misfold_m)
   YEL006W_folding => YEL006W_misfolding  (mitochondrion)

6136. YEL006W Misfolding (YEL006W_degradation_misfolding_m)
   YEL006W_misfolding => YEL006W_subunit  (mitochondrion)

6137. YEL017C A ERAD misfold sec Kar2p complex (YEL017C_A_misfold_ERAD_sec_Kar2p_complex)
   H2O + ATP + YEL017C_A => H+ + phosphate + ADP + YEL017C_A_misf  (endoplasmic reticulum)

6138. YEL017C_A_ERAD2B
   YEL017C_A_misf => YEL017C_A_misf_G1  (endoplasmic reticulum)

6139. YEL017C_A_ER no real function3 (YEL017C_A_ERAD3B)
   YEL017C_A_misf_G1 => YEL017C_A_misf_G2  (endoplasmic reticulum)

6140. YEL017C_A_ER no real function4 (YEL017C_A_ERAD4B)
   YEL017C_A_misf_G2 => YEL017C_A_misf_G3  (endoplasmic reticulum)

6141. YEL017C A GPImisfoldII (YEL017C_A_ERAD5B)
   YEL017C_A_misf_G3 => YEL017C_A_misf_G4  (endoplasmic reticulum)

6142. YEL017C_A_Survaliancecplx formation of misfoled protein_Yos9p_Hrd3p_Hrd1p_Usa1p_Der1p (YEL017C_A_ERADL_sec_Cue1p_Ubc6p_Ubc7p_Yos9p_Hrd1p_Hrd3p_Der1p_Usa1p_complex)
   YEL017C_A_misf_G4 => YEL017C_A_misf_G5  (endoplasmic reticulum)

6143. YEL017C_A_cycle_accumulation
   YEL017C_A_misf => YEL017C_A_misf2  (endoplasmic reticulum)

6144. YEL017C A cycle accumulation sec acc kar2p complex (YEL017C_A_cycle_accumulation_sec_acc_Kar2p_complex)
   10 H2O + 10 ATP + YEL017C_A_misf2 => 10 H+ + 10 phosphate + 10 ADP + YEL017C_A_misfolding_acc  (endoplasmic reticulum)

6145. YEL017C A ERAD sec Dsk2p Rad23p Uba1p complex (YEL017C_A_ERAD7C_sec_Dsk2p_Rad23p_Uba1p_complex)
   YEL017C_A_misf_G6 => YEL017C_A_misfolding  (cytoplasm)

6146. YEL017C_A_degradation_misfolding_c
   YEL017C_A_misfolding => YEL017C_A_subunit  (cytoplasm)

6147. r_YEL017C_A_subunit_degradation
   28 H2O + 28 ATP + YEL017C_A_subunit => 28 H+ + 28 phosphate + L-methionine + 2 L-alanine + 3 L-glutamine + 28 ADP + L-glycine + 4 L-arginine + L-serine + 5 L-isoleucine + L-threonine + L-tryptophan + L-tyrosine + L-leucine + L-lysine + L-phenylalanine  (cytoplasm)

6148. YEL017C_A_COPII_TransM_ERGL1B_sec_Sec12p_Sar1p_Sec23p_Sec24p_Bet1p_Bos1p_complex Pre budding complex forming for soluble proteins (YEL017C_A_COPII_TransM_ERGL1B_sec_Sec12p_Sar1p_Sec23p_Sec24p_Bet1p_Bos1p_complex)
   H2O + GTP + YEL017C_A => H+ + phosphate + GDP + YEL017C_A_COP_coated  (endoplasmic reticulum)

6149. YEL017C_A Mature (YEL017C_A_Mature)
   YEL017C_A => YEL017C_A_mature  (Golgi)

6150. YEL024W_DSB_PDI_BIP_NEFS_complex Formation of folding complex with Kar2ATP and disulfide bond formation (YEL024W_DSB_sec_BIP_NEFS_complex)
   5.4 H2O + 5.4 ATP + YEL024W => 5.4 H+ + 5.4 phosphate + 5.4 ADP + YEL024W_Kar2ATPcplx  (endoplasmic reticulum)

6151. YEL024W DSB ERAD sec Dsk2p Rad23p Uba1p complex (YEL024W_ERAD7C_sec_Dsk2p_Rad23p_Uba1p_complex)
   YEL024W_DSB_misf_G6 => YEL024W_misfolding  (cytoplasm)

6152. YEL024W_degradation_misfolding_c
   YEL024W_misfolding => YEL024W_subunit  (cytoplasm)

6153. r_YEL024W_subunit_degradation
   279 H2O + 279 ATP + YEL024W_subunit => 279 H+ + 279 phosphate + 8 L-glutamate + 9 L-methionine + 18 L-alanine + 5 L-glutamine + 279 ADP + 14 L-aspartate + 18 L-glycine + 9 L-arginine + 7 L-asparagine + 18 L-serine + 5 L-cysteine + 5 L-histidine + 13 L-isoleucine + 12 L-proline + 11 L-threonine + 3 L-tryptophan + 5 L-tyrosine + 17 L-leucine + 15 L-lysine + 8 L-phenylalanine + 16 L-valine  (cytoplasm)

6154. YEL024W_DSB Mature (YEL024W_Mature)
   YEL024W_DSB => YEL024W_DSB_mature  (Golgi)

6155. YEL027W ERAD misfold sec Kar2p complex (YEL027W_misfold_ERAD_sec_Kar2p_complex)
   4 H2O + 4 ATP + YEL027W => 4 H+ + 4 phosphate + 4 ADP + YEL027W_misf  (endoplasmic reticulum)

6156. YEL027W_ERAD2B
   YEL027W_misf => YEL027W_misf_G1  (endoplasmic reticulum)

6157. YEL027W_ER no real function3 (YEL027W_ERAD3B)
   YEL027W_misf_G1 => YEL027W_misf_G2  (endoplasmic reticulum)

6158. YEL027W_ER no real function4 (YEL027W_ERAD4B)
   YEL027W_misf_G2 => YEL027W_misf_G3  (endoplasmic reticulum)

6159. YEL027W_GPImisfoldII (YEL027W_ERAD5B)
   YEL027W_misf_G3 => YEL027W_misf_G4  (endoplasmic reticulum)

6160. YEL027W_Survaliancecplx formation of misfoled protein_Yos9p_Hrd3p_Hrd1p_Usa1p_Der1p (YEL027W_ERADL_sec_Cue1p_Ubc6p_Ubc7p_Yos9p_Hrd1p_Hrd3p_Der1p_Usa1p_complex)
   YEL027W_misf_G4 => YEL027W_misf_G5  (endoplasmic reticulum)

6161. YEL027W_cycle_accumulation
   YEL027W_misf => YEL027W_misf2  (endoplasmic reticulum)

6162. YEL027W cycle accumulation sec acc kar2p complex (YEL027W_cycle_accumulation_sec_acc_Kar2p_complex)
   40 H2O + 40 ATP + YEL027W_misf2 => 40 H+ + 40 phosphate + 40 ADP + YEL027W_misfolding_acc  (endoplasmic reticulum)

6163. YEL027W ERAD sec Dsk2p Rad23p Uba1p complex (YEL027W_ERAD7C_sec_Dsk2p_Rad23p_Uba1p_complex)
   YEL027W_misf_G6 => YEL027W_misfolding  (cytoplasm)

6164. YEL027W_degradation_misfolding_c
   YEL027W_misfolding => YEL027W_subunit  (cytoplasm)

6165. r_YEL027W_subunit_degradation
   180 H2O + 180 ATP + YEL027W_subunit => 180 H+ + 180 phosphate + L-glutamate + 3 L-methionine + 15 L-alanine + 6 L-glutamine + 180 ADP + 3 L-aspartate + 20 L-glycine + 4 L-arginine + 2 L-asparagine + 9 L-serine + 4 L-cysteine + 14 L-isoleucine + 3 L-proline + 5 L-threonine + 5 L-tyrosine + 21 L-leucine + 3 L-lysine + 6 L-phenylalanine + 16 L-valine  (cytoplasm)

6166. YEL027W_COPII_TransM_ERGL1B_sec_Sec12p_Sar1p_Sec23p_Sec24p_Bet1p_Bos1p_complex Pre budding complex forming for soluble proteins (YEL027W_COPII_TransM_ERGL1B_sec_Sec12p_Sar1p_Sec23p_Sec24p_Bet1p_Bos1p_complex)
   H2O + GTP + YEL027W => H+ + phosphate + GDP + YEL027W_COP_coated  (endoplasmic reticulum)

6167. YEL027W Mature (YEL027W_Mature)
   YEL027W => YEL027W_mature  (Golgi)

6168. YEL031W ERAD misfold sec Kar2p complex (YEL031W_misfold_ERAD_sec_Kar2p_complex)
   30 H2O + 30 ATP + YEL031W => 30 H+ + 30 phosphate + 30 ADP + YEL031W_misf  (endoplasmic reticulum)

6169. YEL031W_ERAD2B
   YEL031W_misf => YEL031W_misf_G1  (endoplasmic reticulum)

6170. YEL031W_ER no real function3 (YEL031W_ERAD3B)
   YEL031W_misf_G1 => YEL031W_misf_G2  (endoplasmic reticulum)

6171. YEL031W_ER no real function4 (YEL031W_ERAD4B)
   YEL031W_misf_G2 => YEL031W_misf_G3  (endoplasmic reticulum)

6172. YEL031W_GPImisfoldII (YEL031W_ERAD5B)
   YEL031W_misf_G3 => YEL031W_misf_G4  (endoplasmic reticulum)

6173. YEL031W_Survaliancecplx formation of misfoled protein_Yos9p_Hrd3p_Hrd1p_Usa1p_Der1p (YEL031W_ERADL_sec_Cue1p_Ubc6p_Ubc7p_Yos9p_Hrd1p_Hrd3p_Der1p_Usa1p_complex)
   YEL031W_misf_G4 => YEL031W_misf_G5  (endoplasmic reticulum)

6174. YEL031W_cycle_accumulation
   YEL031W_misf => YEL031W_misf2  (endoplasmic reticulum)

6175. YEL031W cycle accumulation sec acc kar2p complex (YEL031W_cycle_accumulation_sec_acc_Kar2p_complex)
   300 H2O + 300 ATP + YEL031W_misf2 => 300 H+ + 300 phosphate + 300 ADP + YEL031W_misfolding_acc  (endoplasmic reticulum)

6176. YEL031W ERAD sec Dsk2p Rad23p Uba1p complex (YEL031W_ERAD7C_sec_Dsk2p_Rad23p_Uba1p_complex)
   YEL031W_misf_G6 => YEL031W_misfolding  (cytoplasm)

6177. YEL031W_degradation_misfolding_c
   YEL031W_misfolding => YEL031W_subunit  (cytoplasm)

6178. r_YEL031W_subunit_degradation
   1579 H2O + 1579 ATP + YEL031W_subunit => 1579 H+ + 1579 phosphate + 75 L-glutamate + 32 L-methionine + 93 L-alanine + 41 L-glutamine + 1579 ADP + 61 L-aspartate + 72 L-glycine + 44 L-arginine + 46 L-asparagine + 89 L-serine + 13 L-cysteine + 21 L-histidine + 83 L-isoleucine + 63 L-proline + 68 L-threonine + 12 L-tryptophan + 35 L-tyrosine + 136 L-leucine + 82 L-lysine + 69 L-phenylalanine + 81 L-valine  (cytoplasm)

6179. YEL031W_COPII_TransM_ERGL1B_sec_Sec12p_Sar1p_Sec23p_Sec24p_Bet1p_Bos1p_complex Pre budding complex forming for soluble proteins (YEL031W_COPII_TransM_ERGL1B_sec_Sec12p_Sar1p_Sec23p_Sec24p_Bet1p_Bos1p_complex)
   H2O + GTP + YEL031W => H+ + phosphate + GDP + YEL031W_COP_coated  (endoplasmic reticulum)

6180. YEL031W Mature (YEL031W_Mature)
   YEL031W => YEL031W_mature  (Golgi)

6181. YEL039C folding into m (YEL039C_folding_m)
   YEL039C_peptide => YEL039C_folding  (mitochondrion)

6182. YEL039C Misfolding (YEL039C_misfold_m)
   YEL039C_folding => YEL039C_misfolding  (mitochondrion)

6183. YEL039C Misfolding (YEL039C_degradation_misfolding_m)
   YEL039C_misfolding => YEL039C_subunit  (mitochondrion)

6184. YEL042W_degradation_misfolding_c
   YEL042W_misfolding => YEL042W_subunit  (cytoplasm)

6185. r_YEL042W_subunit_degradation
   646 H2O + 646 ATP + YEL042W_subunit => 646 H+ + 646 phosphate + 31 L-glutamate + 7 L-methionine + 28 L-alanine + 14 L-glutamine + 646 ADP + 34 L-aspartate + 37 L-glycine + 13 L-arginine + 24 L-asparagine + 43 L-serine + 11 L-cysteine + 9 L-histidine + 28 L-isoleucine + 32 L-proline + 32 L-threonine + 4 L-tryptophan + 15 L-tyrosine + 51 L-leucine + 35 L-lysine + 21 L-phenylalanine + 29 L-valine  (cytoplasm)

6186. YEL042W M8 GLNG Golgi N linked glycosylation I sec Och1p complex (YEL042W_GLNG_Golgi_N_linked_glycosylation_I_sec_Och1p_complex)
   3 GDP-alpha-D-mannose + YEL042W_M8 => 3 GDP + YEL042W_M8_GNG_G1  (Golgi)

6187. YEL042W M8 GLNG Golgi N linked glycosylation II sec MPOLI complex (YEL042W_GLNG_Golgi_N_linked_glycosylation_II_sec_MPOLI_complex)
   27 GDP-alpha-D-mannose + YEL042W_M8_GNG_G1 => 27 GDP + YEL042W_M8_GNG_G2  (Golgi)

6188. YEL042W M8 GLNG Golgi N linked glycosylation III sec MPoLII complex (YEL042W_GLNG_Golgi_N_linked_glycosylation_III_sec_MPoLII_complex)
   90 GDP-alpha-D-mannose + YEL042W_M8_GNG_G2 => 90 GDP + YEL042W_M8_GNG_G3  (Golgi)

6189. YEL042W M8 GLNG Golgi N linked glycosylation II sec Mnn1p Mnn2p Mnn5p complex (YEL042W_GLNG_Golgi_N_linked_glycosylation_II_sec_Mnn1p_Mnn2p_Mnn5p_complex)
   3 GDP-alpha-D-mannose + YEL042W_M8_GNG_G3 => 3 GDP + YEL042W_M8_GNG_G4  (Golgi)

6190. YEL042W_M8_GNG_G4 Mature (YEL042W_Mature)
   YEL042W_M8_GNG_G4 => YEL042W_M8_GNG_G4_mature  (Golgi)

6191. YEL051W ERAD misfold sec Kar2p complex (YEL051W_misfold_ERAD_sec_Kar2p_complex)
   6 H2O + 6 ATP + YEL051W => 6 H+ + 6 phosphate + 6 ADP + YEL051W_misf  (endoplasmic reticulum)

6192. YEL051W_ERAD2B
   YEL051W_misf => YEL051W_misf_G1  (endoplasmic reticulum)

6193. YEL051W_ER no real function3 (YEL051W_ERAD3B)
   YEL051W_misf_G1 => YEL051W_misf_G2  (endoplasmic reticulum)

6194. YEL051W_ER no real function4 (YEL051W_ERAD4B)
   YEL051W_misf_G2 => YEL051W_misf_G3  (endoplasmic reticulum)

6195. YEL051W_GPImisfoldII (YEL051W_ERAD5B)
   YEL051W_misf_G3 => YEL051W_misf_G4  (endoplasmic reticulum)

6196. YEL051W_Survaliancecplx formation of misfoled protein_Yos9p_Hrd3p_Hrd1p_Usa1p_Der1p (YEL051W_ERADL_sec_Cue1p_Ubc6p_Ubc7p_Yos9p_Hrd1p_Hrd3p_Der1p_Usa1p_complex)
   YEL051W_misf_G4 => YEL051W_misf_G5  (endoplasmic reticulum)

6197. YEL051W_cycle_accumulation
   YEL051W_misf => YEL051W_misf2  (endoplasmic reticulum)

6198. YEL051W cycle accumulation sec acc kar2p complex (YEL051W_cycle_accumulation_sec_acc_Kar2p_complex)
   60 H2O + 60 ATP + YEL051W_misf2 => 60 H+ + 60 phosphate + 60 ADP + YEL051W_misfolding_acc  (endoplasmic reticulum)

6199. YEL051W ERAD sec Dsk2p Rad23p Uba1p complex (YEL051W_ERAD7C_sec_Dsk2p_Rad23p_Uba1p_complex)
   YEL051W_misf_G6 => YEL051W_misfolding  (cytoplasm)

6200. YEL051W_degradation_misfolding_c
   YEL051W_misfolding => YEL051W_subunit  (cytoplasm)

6201. r_YEL051W_subunit_degradation
   332 H2O + 332 ATP + YEL051W_subunit => 332 H+ + 332 phosphate + 27 L-glutamate + 7 L-methionine + 22 L-alanine + 17 L-glutamine + 332 ADP + 15 L-aspartate + 13 L-glycine + 21 L-arginine + 10 L-asparagine + 14 L-serine + L-histidine + 15 L-isoleucine + 4 L-proline + 16 L-threonine + 8 L-tyrosine + 20 L-leucine + 19 L-lysine + 9 L-phenylalanine + 19 L-valine  (cytoplasm)

6202. YEL051W_s_COPII_normal_ERGL1A_sec_Sec12p_Sar1p_Sec23p_Sec24p_Erv29p_Bet1p_Bos1p_complex Pre budding complex forming for soluble proteins (YEL051W_COPII_normal_ERGL1A_sec_Sec12p_Sar1p_Sec23p_Sec24p_Erv29p_Bet1p_Bos1p_complex)
   H2O + GTP + YEL051W => H+ + phosphate + GDP + YEL051W_COP_coated  (endoplasmic reticulum)

6203. YEL051W Mature (YEL051W_Mature)
   YEL051W => YEL051W_mature  (Golgi)

6204. YEL058W folding into n (YEL058W_folding_n)
   YEL058W_peptide => YEL058W_folding  (nucleus)

6205. YEL058W Misfolding (YEL058W_misfold_n)
   YEL058W_folding => YEL058W_misfolding  (nucleus)

6206. YEL058W Misfolding (YEL058W_degradation_misfolding_n)
   YEL058W_misfolding => YEL058W_subunit  (nucleus)

6207. YEL063C ERAD misfold sec Kar2p complex (YEL063C_misfold_ERAD_sec_Kar2p_complex)
   15 H2O + 15 ATP + YEL063C => 15 H+ + 15 phosphate + 15 ADP + YEL063C_misf  (endoplasmic reticulum)

6208. YEL063C_ERAD2B
   YEL063C_misf => YEL063C_misf_G1  (endoplasmic reticulum)

6209. YEL063C_ER no real function3 (YEL063C_ERAD3B)
   YEL063C_misf_G1 => YEL063C_misf_G2  (endoplasmic reticulum)

6210. YEL063C_ER no real function4 (YEL063C_ERAD4B)
   YEL063C_misf_G2 => YEL063C_misf_G3  (endoplasmic reticulum)

6211. YEL063C_GPImisfoldII (YEL063C_ERAD5B)
   YEL063C_misf_G3 => YEL063C_misf_G4  (endoplasmic reticulum)

6212. YEL063C_Survaliancecplx formation of misfoled protein_Yos9p_Hrd3p_Hrd1p_Usa1p_Der1p (YEL063C_ERADL_sec_Cue1p_Ubc6p_Ubc7p_Yos9p_Hrd1p_Hrd3p_Der1p_Usa1p_complex)
   YEL063C_misf_G4 => YEL063C_misf_G5  (endoplasmic reticulum)

6213. YEL063C_cycle_accumulation
   YEL063C_misf => YEL063C_misf2  (endoplasmic reticulum)

6214. YEL063C cycle accumulation sec acc kar2p complex (YEL063C_cycle_accumulation_sec_acc_Kar2p_complex)
   150 H2O + 150 ATP + YEL063C_misf2 => 150 H+ + 150 phosphate + 150 ADP + YEL063C_misfolding_acc  (endoplasmic reticulum)

6215. YEL063C ERAD sec Dsk2p Rad23p Uba1p complex (YEL063C_ERAD7C_sec_Dsk2p_Rad23p_Uba1p_complex)
   YEL063C_misf_G6 => YEL063C_misfolding  (cytoplasm)

6216. YEL063C_degradation_misfolding_c
   YEL063C_misfolding => YEL063C_subunit  (cytoplasm)

6217. r_YEL063C_subunit_degradation
   767 H2O + 767 ATP + YEL063C_subunit => 767 H+ + 767 phosphate + 28 L-glutamate + 14 L-methionine + 50 L-alanine + 12 L-glutamine + 767 ADP + 19 L-aspartate + 49 L-glycine + 22 L-arginine + 20 L-asparagine + 41 L-serine + 5 L-cysteine + 8 L-histidine + 57 L-isoleucine + 25 L-proline + 38 L-threonine + 16 L-tryptophan + 21 L-tyrosine + 46 L-leucine + 29 L-lysine + 50 L-phenylalanine + 41 L-valine  (cytoplasm)

6218. YEL063C_COPII_TransM_ERGL1B_sec_Sec12p_Sar1p_Sec23p_Sec24p_Bet1p_Bos1p_complex Pre budding complex forming for soluble proteins (YEL063C_COPII_TransM_ERGL1B_sec_Sec12p_Sar1p_Sec23p_Sec24p_Bet1p_Bos1p_complex)
   H2O + GTP + YEL063C => H+ + phosphate + GDP + YEL063C_COP_coated  (endoplasmic reticulum)

6219. YEL063C Mature (YEL063C_Mature)
   YEL063C => YEL063C_mature  (Golgi)

6220. YEL069C ERAD misfold sec Kar2p complex (YEL069C_misfold_ERAD_sec_Kar2p_complex)
   14 H2O + 14 ATP + YEL069C => 14 H+ + 14 phosphate + 14 ADP + YEL069C_misf  (endoplasmic reticulum)

6221. YEL069C_ERAD2B
   YEL069C_misf => YEL069C_misf_G1  (endoplasmic reticulum)

6222. YEL069C_ER no real function3 (YEL069C_ERAD3B)
   YEL069C_misf_G1 => YEL069C_misf_G2  (endoplasmic reticulum)

6223. YEL069C_ER no real function4 (YEL069C_ERAD4B)
   YEL069C_misf_G2 => YEL069C_misf_G3  (endoplasmic reticulum)

6224. YEL069C_GPImisfoldII (YEL069C_ERAD5B)
   YEL069C_misf_G3 => YEL069C_misf_G4  (endoplasmic reticulum)

6225. YEL069C_Survaliancecplx formation of misfoled protein_Yos9p_Hrd3p_Hrd1p_Usa1p_Der1p (YEL069C_ERADL_sec_Cue1p_Ubc6p_Ubc7p_Yos9p_Hrd1p_Hrd3p_Der1p_Usa1p_complex)
   YEL069C_misf_G4 => YEL069C_misf_G5  (endoplasmic reticulum)

6226. YEL069C_cycle_accumulation
   YEL069C_misf => YEL069C_misf2  (endoplasmic reticulum)

6227. YEL069C cycle accumulation sec acc kar2p complex (YEL069C_cycle_accumulation_sec_acc_Kar2p_complex)
   140 H2O + 140 ATP + YEL069C_misf2 => 140 H+ + 140 phosphate + 140 ADP + YEL069C_misfolding_acc  (endoplasmic reticulum)

6228. YEL069C ERAD sec Dsk2p Rad23p Uba1p complex (YEL069C_ERAD7C_sec_Dsk2p_Rad23p_Uba1p_complex)
   YEL069C_misf_G6 => YEL069C_misfolding  (cytoplasm)

6229. YEL069C_degradation_misfolding_c
   YEL069C_misfolding => YEL069C_subunit  (cytoplasm)

6230. r_YEL069C_subunit_degradation
   733 H2O + 733 ATP + YEL069C_subunit => 733 H+ + 733 phosphate + 27 L-glutamate + 17 L-methionine + 36 L-alanine + 13 L-glutamine + 733 ADP + 21 L-aspartate + 53 L-glycine + 19 L-arginine + 17 L-asparagine + 44 L-serine + 14 L-cysteine + 6 L-histidine + 48 L-isoleucine + 22 L-proline + 25 L-threonine + 13 L-tryptophan + 25 L-tyrosine + 53 L-leucine + 29 L-lysine + 40 L-phenylalanine + 43 L-valine  (cytoplasm)

6231. YEL069C_COPII_TransM_ERGL1B_sec_Sec12p_Sar1p_Sec23p_Sec24p_Bet1p_Bos1p_complex Pre budding complex forming for soluble proteins (YEL069C_COPII_TransM_ERGL1B_sec_Sec12p_Sar1p_Sec23p_Sec24p_Bet1p_Bos1p_complex)
   H2O + GTP + YEL069C => H+ + phosphate + GDP + YEL069C_COP_coated  (endoplasmic reticulum)

6232. YEL069C Mature (YEL069C_Mature)
   YEL069C => YEL069C_mature  (Golgi)

6233. YER005W ERAD misfold sec Kar2p complex (YER005W_misfold_ERAD_sec_Kar2p_complex)
   16 H2O + 16 ATP + YER005W => 16 H+ + 16 phosphate + 16 ADP + YER005W_misf  (endoplasmic reticulum)

6234. YER005W_ERAD2B
   YER005W_misf => YER005W_misf_G1  (endoplasmic reticulum)

6235. YER005W_ER no real function3 (YER005W_ERAD3B)
   YER005W_misf_G1 => YER005W_misf_G2  (endoplasmic reticulum)

6236. YER005W_ER no real function4 (YER005W_ERAD4B)
   YER005W_misf_G2 => YER005W_misf_G3  (endoplasmic reticulum)

6237. YER005W_GPImisfoldII (YER005W_ERAD5B)
   YER005W_misf_G3 => YER005W_misf_G4  (endoplasmic reticulum)

6238. YER005W_Survaliancecplx formation of misfoled protein_Yos9p_Hrd3p_Hrd1p_Usa1p_Der1p (YER005W_ERADL_sec_Cue1p_Ubc6p_Ubc7p_Yos9p_Hrd1p_Hrd3p_Der1p_Usa1p_complex)
   YER005W_misf_G4 => YER005W_misf_G5  (endoplasmic reticulum)

6239. YER005W_cycle_accumulation
   YER005W_misf => YER005W_misf2  (endoplasmic reticulum)

6240. YER005W cycle accumulation sec acc kar2p complex (YER005W_cycle_accumulation_sec_acc_Kar2p_complex)
   160 H2O + 160 ATP + YER005W_misf2 => 160 H+ + 160 phosphate + 160 ADP + YER005W_misfolding_acc  (endoplasmic reticulum)

6241. YER005W ERAD sec Dsk2p Rad23p Uba1p complex (YER005W_ERAD7C_sec_Dsk2p_Rad23p_Uba1p_complex)
   YER005W_misf_G6 => YER005W_misfolding  (cytoplasm)

6242. YER005W_degradation_misfolding_c
   YER005W_misfolding => YER005W_subunit  (cytoplasm)

6243. r_YER005W_subunit_degradation
   819 H2O + 819 ATP + YER005W_subunit => 819 H+ + 819 phosphate + 33 L-glutamate + 14 L-methionine + 33 L-alanine + 24 L-glutamine + 819 ADP + 49 L-aspartate + 42 L-glycine + 35 L-arginine + 36 L-asparagine + 57 L-serine + 11 L-cysteine + 17 L-histidine + 40 L-isoleucine + 26 L-proline + 27 L-threonine + 11 L-tryptophan + 18 L-tyrosine + 57 L-leucine + 35 L-lysine + 45 L-phenylalanine + 21 L-valine  (cytoplasm)

6244. YER005W_COPII_TransM_ERGL1B_sec_Sec12p_Sar1p_Sec23p_Sec24p_Bet1p_Bos1p_complex Pre budding complex forming for soluble proteins (YER005W_COPII_TransM_ERGL1B_sec_Sec12p_Sar1p_Sec23p_Sec24p_Bet1p_Bos1p_complex)
   H2O + GTP + YER005W => H+ + phosphate + GDP + YER005W_COP_coated  (endoplasmic reticulum)

6245. YER005W Mature (YER005W_Mature)
   YER005W => YER005W_mature  (Golgi)

6246. YER014W folding into m (YER014W_folding_m)
   YER014W_peptide => YER014W_folding  (mitochondrion)

6247. YER014W Misfolding (YER014W_misfold_m)
   YER014W_folding => YER014W_misfolding  (mitochondrion)

6248. YER014W Misfolding (YER014W_degradation_misfolding_m)
   YER014W_misfolding => YER014W_subunit  (mitochondrion)

6249. YER019W ERAD misfold sec Kar2p complex (YER019W_misfold_ERAD_sec_Kar2p_complex)
   12 H2O + 12 ATP + YER019W => 12 H+ + 12 phosphate + 12 ADP + YER019W_misf  (endoplasmic reticulum)

6250. YER019W_ERAD2B
   YER019W_misf => YER019W_misf_G1  (endoplasmic reticulum)

6251. YER019W_ER no real function3 (YER019W_ERAD3B)
   YER019W_misf_G1 => YER019W_misf_G2  (endoplasmic reticulum)

6252. YER019W_ER no real function4 (YER019W_ERAD4B)
   YER019W_misf_G2 => YER019W_misf_G3  (endoplasmic reticulum)

6253. YER019W_GPImisfoldII (YER019W_ERAD5B)
   YER019W_misf_G3 => YER019W_misf_G4  (endoplasmic reticulum)